Cardiolipin Biosynthesis CL(13:0/a-15:0/16:0/21:0) (SMP0196450, PW198143)

Organism: Homo sapiens
Category: Metabolite Pathway / Metabolic

Summary:
Cardiolipin (CL) is an important component of the inner mitochondrial membrane where it constitutes about 20% of the total lipid composition. It is essential for the optimal function of numerous enzymes that are involved in mitochondrial energy metabolism (Wikipedia). Cardiolipin biosynthesis occurs mainly in the mitochondria, but there also exists an alternative synthesis route for CDP-diacylglycerol that takes place in the endoplasmic reticulum. This second route may supplement this pathway. All membrane-localized enzymes are coloured dark green in the image. First, dihydroxyacetone phosphate (or glycerone phosphate) from glycolysis is used by the cytosolic enzyme glycerol-3-phosphate dehydrogenase [NAD(+)] to synthesize sn-glycerol 3-phosphate. Second, the mitochondrial outer membrane enzyme glycerol-3-phosphate acyltransferase esterifies an acyl-group to the sn-1 position of sn-glycerol 3-phosphate to form 1-acyl-sn-glycerol 3-phosphate (lysophosphatidic acid or LPA). Third, the enzyme 1-acyl-sn-glycerol-3-phosphate acyltransferase converts LPA into phosphatidic acid (PA or 1,2-diacyl-sn-glycerol 3-phosphate) by esterifying an acyl-group to the sn-2 position of the glycerol backbone. PA is then transferred to the inner mitochondrial membrane to continue cardiolipin synthesis. Fourth, magnesium-dependent phosphatidate cytidylyltransferase catalyzes the conversion of PA into CDP-diacylglycerol. Fifth, CDP-diacylglycerol--glycerol-3-phosphate 3-phosphatidyltransferase synthesizes phosphatidylglycerophosphate (PGP). Sixth, phosphatidylglycerophosphatase and protein-tyrosine phosphatase dephosphorylates PGP to form phosphatidylglycerol (PG). Last, cardiolipin synthase catalyzes the synthesis of cardiolipin by transferring a phosphatidyl group from a second CDP-diacylglycerol to PG. It requires a divalent metal cation cofactor.

Reactions among these elements:
1. Dihydroxyacetone phosphate + NADH => Glycerol 3-phosphate + NAD; catalysed by Glycerol-3-phosphate dehydrogenase [NAD(+)], cytoplasmic (GPD1)

Proteins:
Glycerol-3-phosphate dehydrogenase [NAD(+)], cytoplasmic (GPD1, P21695); 1-Acyl-sn-glycerol-3-phosphate acyltransferase epsilon (AGPAT5, Q9NUQ2); Phosphatidate cytidylyltransferase 2 (CDS2, O95674); CDP-diacylglycerol--glycerol-3-phosphate 3-phosphatidyltransferase, mitochondrial (PGS1, Q32NB8); Phosphatidylglycerophosphatase and protein-tyrosine phosphatase 1 (PTPMT1, Q8WUK0); Cardiolipin synthase (CRLS1, Q9UJA2); Glycerol-3-phosphate acyltransferase

Genes in the diagram:
GPAM

Metabolites:
Anteisopentadecanoyl-CoA; Coenzyme A; Cytidine monophosphate; Cytidine triphosphate; Dihydroxyacetone phosphate; Glycerol 3-phosphate; Hydrogen Ion; NAD; NADH; PG(16:0/16:0); Phosphate; Pyrophosphate; Tridecanoyl-CoA; Water

References:
PMID 16678169, PMID 21173190, PMID 22409430, PMID 18238778, PMID 16460752, PMID 24549054, PMID 7772607, PMID 14702039, PMID 17974005